lane122s000531_bin.1.o (franciscozorrilla/soil_auxo): Amino Acid Metabolism
Organism: an organism or community that the file does not name
9 reactions and 2 genes.
The model file names no subsystems; reactions are grouped by the subsystem or pathway that their identifiers have in BiGG, VMH, KEGG or MetaCyc, so a group may be only a fragment of its pathway.

- (S)-2-Acetolactate -> 2-Oxo-3-hydroxyisovalerate in the cytosol. 2-Acetolactate methylmutase, no gene assigned.
- (R)-2,3-Dihydroxy-3-methylbutanoate + NADP+ <-> 2-Oxo-3-hydroxyisovalerate + H+ + NADPH in the cytosol. (R)-2,3-Dihydroxy-3-methylbutanoate:NADP+ oxidoreductase, no gene assigned.
- O-Acetyl-L-serine + Reduced thioredoxin + Thiosulfate -> Acetate + L-Cysteine + Sulfite + Oxidized thioredoxin + H+ in the cytosol. O3-Acetyl-L-serine acetate-lyase (adding hydrogen sulfide), no gene assigned.
- L-Alanine + H2O + NAD+ -> H+ + NADH + Ammonium + Pyruvate in the cytosol. L-alanine dehydrogenase (EC 1.4.1.1), encoded by k141_118_flag_1_multi_148_8511_len_12071_1. Rhea 18405, 18406; KEGG R00396; MetaNetX MNXR95687.
- L-Aspartate + ATP + L-Citrulline -> AMP + N(omega)-(L-Arginino)succinate + Diphosphate + H+ in the cytosol. Argininosuccinate synthase, reversible, no gene assigned.
- N2-Acetyl-L-ornithine + L-Glutamate <-> N-Acetyl-L-glutamate + Ornithine in the cytosol. Ornithine transacetylase (EC 2.3.1.35), encoded by k141_41_flag_0_multi_178_3207_len_47828_16. Rhea 15349, 15350; KEGG R02282; MetaNetX MNXR102221.
- H2O + L-Threonine O-3-phosphate <-> Phosphate + L-Threonine in the cytosol. Phospho-threonine phosphatase, no gene assigned.
- L-Homoserine + O-Phospho-L-serine -> O-Phospho-L-homoserine + L-Serine in the cytosol. Phosphoserine:homoserine phosphotransferase, no gene assigned. MetaNetX MNXR104599.
- O2 + Phenylpyruvate -> Benzaldehyde + H+ + Oxalate in the cytosol. Phenylpyruvate oxidation chemical, no gene assigned.